One subsystem of EMBL GEMs Bacteroides salanitronis DSM 18170, a genome-scale metabolic model of Bacteroides salanitronis DSM 18170: 6 reactions and 1 gene.
The model file names no subsystems; reactions are grouped by the subsystem or pathway that their identifiers have in BiGG, VMH, KEGG or MetaCyc, so a group may be only a fragment of its pathway.

reaction | equation | compartment | EC | gene rule | PMID
4 hydroxyphenylacetate 3 monooxygenase FADH2 | FADH2 + O2 + 4-Hydroxyphenylacetate → FAD + H2O + 3-4-Dihydroxyphenylacetate | cytosol | 1.14.14.9 | - | -
3 4 dihydroxyphenylacetate 2 3 dioxygenase | O2 + 3-4-Dihydroxyphenylacetate → H+ + 2-Hydroxy-5-carboxymethylmuconate-Semialdehyde | cytosol | 1.13.11.15 | - | -
5 carboxymethyl 2 hydroxymuconate delta isomerase | 5-Carboxymethyl-2-hydroxymuconate → 5-Carboxy-2-oxohept-3-enedioate | cytosol | 5.3.3.10 | - | -
5 carboxy 2 oxohept 3 enedioate decarboxylation | H+ + 5-Carboxy-2-oxohept-3-enedioate → CO2 + 2-Hydroxyhepta-2-4-dienedioate | cytosol | - | WP_013617856.1 | -
2hh24dd hydratase | H2O + 2-Hydroxyhepta-2-4-dienedioate → 4-Hydroxy-2-ketopimelate | cytosol | - | - | -
4h2kpi Lyase | 4-Hydroxy-2-ketopimelate → Pyruvate + Succinic semialdehyde | cytosol | 4.1.2.52 | - | -

Subsystem: 4 hydroxyphenylacetate catabolism